One subsystem of Model Exported from COBRA Toolbox (duartetorreserick/Genome-scale_metabolic_reconstruction), a genome-scale metabolic model of an organism or community that the file does not name: 3 reactions and 14 genes.
The model file names no subsystems; reactions are grouped by the subsystem or pathway that their identifiers have in BiGG, VMH, KEGG or MetaCyc, so a group may be only a fragment of its pathway.

reaction | equation | compartment | EC | gene rule | PMID
Guanosine 5'-monophosphate phosphohydrolase | H2O + GMP → phosphate + guanosine | cytosol | 3.1.3.5 | G_PHVUL.002G045800 [PHVUL.002G045800] or G_PHVUL.007G137100 [PHVUL.007G137100] or G_PHVUL.007G056000 [PHVUL.007G056000] or G_PHVUL.008G089100 [PHVUL.008G089100] or G_PHVUL.005G157500 [PHVUL.005G157500] or G_PHVUL.009G058000 [PHVUL.009G058000] or G_PHVUL.009G231200 [PHVUL.009G231200] or G_PHVUL.009G220400 [PHVUL.009G220400] or G_PHVUL.003G122300 [PHVUL.003G122300] or G_PHVUL.003G152500 [PHVUL.003G152500] or G_PHVUL.003G059600 [PHVUL.003G059600] or G_PHVUL.010G137700 [PHVUL.010G137700] | -
AMP aminohydrolase | H+ + H2O + AMP → ammonium + IMP | cytosol | 3.5.4.17, 3.5.4.6 | G_PHVUL.010G078200 [PHVUL.010G078200] or G_PHVUL.003G070600 [PHVUL.003G070600] | -
Inosine 5'-monophosphate phosphohydrolase | H2O + IMP → phosphate + inosine | cytosol | 3.1.3.5, 3.1.3.99 | G_PHVUL.002G045800 [PHVUL.002G045800] or G_PHVUL.007G137100 [PHVUL.007G137100] or G_PHVUL.007G056000 [PHVUL.007G056000] or G_PHVUL.008G089100 [PHVUL.008G089100] or G_PHVUL.005G157500 [PHVUL.005G157500] or G_PHVUL.009G058000 [PHVUL.009G058000] or G_PHVUL.009G231200 [PHVUL.009G231200] or G_PHVUL.009G220400 [PHVUL.009G220400] or G_PHVUL.003G122300 [PHVUL.003G122300] or G_PHVUL.003G152500 [PHVUL.003G152500] or G_PHVUL.003G059600 [PHVUL.003G059600] or G_PHVUL.010G137700 [PHVUL.010G137700] | -

Subsystem: superpathway of purines degradation in plants